Plant polysaccharide degradation in Bacillus cereus BAG2X1 1
Subsystem of AGORA2 Bacillus cereus BAG2X1 1, a genome-scale metabolic model of Bacillus cereus BAG2X1 1, version 2.01. It holds 8 reactions and 6 genes.

1. UDP-apiose:apigenin 7-O-beta-D-glucoside 2-O-beta-D-apiofuranosyltransferase
   Apigenin 7-O-beta-D-glucoside + UDP-apiose ⇌ Apigenin 7-O-[beta-D-apiosyl-(1->2)-beta-D-glucoside] + H+ + UDP  (cytosol)
   Genes: ICU_RS04980

2. a-galactosidase (melibiose), EC 3.2.1.22
   H2O + Melibiose → D-Galactose + D-glucose  (cytosol)
   Genes: ICU_RS23560 or ICU_RS23555

3. a-galactosidase (stachyose), EC 3.2.1.22
   H2O + Stachyose ⇌ D-Galactose + Raffinose  (cytosol)
   Genes: ICU_RS23560 or ICU_RS23555

4. Raffinose galactohydrolase, EC 3.2.1.22
   H2O + Raffinose → D-Galactose + Sucrose  (cytosol)
   Genes: ICU_RS23555 or ICU_RS23560

5. sucrose hydrolyzing enzyme, EC 3.2.1.26
   H2O + Sucrose → D-Fructose + D-glucose  (cytosol)
   Genes: ICU_RS06950 or WP_001044721.1 or WP_000415214.1

6. Beta-2-1 fructan degradation, extracellular, EC 3.2.1.65
   2 H2O + Kestose (2 fru, 1 glc inulin-type fructo-oligosaccharide) → 2 D-Fructose + D-glucose  (extracellular space)

7. Beta-2-1 fructan degradation, extracellular, EC 3.2.1.65
   4 H2O + Kestopentaose (4 fru, 1 glc inulin-type fructo-oligosaccharide) → 4 D-Fructose + D-glucose  (extracellular space)

8. Beta-2-1 fructan degradation, extracellular, EC 3.2.1.65
   3 H2O + Kestotetraose (3 fru, 1 glc inulin-type fructo-oligosaccharide) → 3 D-Fructose + D-glucose  (extracellular space)

Genes: ICU_RS04980, ICU_RS23560, ICU_RS23555, ICU_RS06950, WP_001044721.1, WP_000415214.1